One subsystem of SRR9205966.asm1 (Gibbons-Lab/2021_microbiome_course_data), a genome-scale metabolic model of an organism or community that the file does not name: 14 reactions and 15 genes.
The model file names no subsystems; reactions are grouped by the subsystem or pathway that their identifiers have in BiGG, VMH, KEGG or MetaCyc, so a group may be only a fragment of its pathway.

reaction | equation | compartment | EC | gene rule | PMID
4-hydroxy-L-threonine aldolase | 4-Hydroxy-L-threonine <=> Glycolaldehyde + Glycine | cytosol | - | - | -
Glycine hydroxymethyltransferase, reversible | L-Serine + 5,6,7,8-Tetrahydrofolate <=> Glycine + H2O + 5,10-Methylenetetrahydrofolate | cytosol | 2.1.2.1 | k141_47_58 | -
Glycine C-acetyltransferase | Acetyl-CoA + Glycine <=> L-2-Amino-3-oxobutanoate + CoA | cytosol | 2.3.1.29, 2.3.1.37 | k141_43_121 | -
(S)-alpha-hydroxyglutarate dehydrogenase | (S)-2-Hydroxyglutarate + NAD+ <=> 2-Oxoglutarate + H+ + NADH | cytosol | 1.1.1.272, 1.1.1.399 | k141_1_149 | -
D-serine dehydrogenase | NADP+ + D-Serine <=> 2-Aminomalonate semialdehyde + H+ + NADPH | cytosol | - | k141_42_165 | -
L-serine dehydrogenase | NADP+ + L-Serine <=> 2-Aminomalonate semialdehyde + H+ + NADPH | cytosol | 1.1.1.276 | k141_42_165 | -
Homoserine dehydrogenase  NADH   irreversible | L-Aspartate 4-semialdehyde + H+ + NADH => L-Homoserine + NAD+ | cytosol | 1.1.1.3 | k141_75_25 | -
Phosphoglycerate dehydrogenase | 3-Phospho-D-glycerate + NAD+ => 3-Phosphohydroxypyruvate + H+ + NADH | cytosol | 1.1.1.95 | k141_1_149 or k141_49_55 or k141_75_14 or k141_75_56 | -
Phosphoserine transaminase | 3-Phosphohydroxypyruvate + L-Glutamate => 2-Oxoglutarate + O-Phospho-L-serine | cytosol | 2.6.1.52 | k141_75_57 | -
Phosphoserine phosphatase (L-serine) | H2O + O-Phospho-L-serine => Phosphate + L-Serine | cytosol | 3.1.3.3 | k141_75_115 | -
L-serine deaminase | L-Serine => Ammonium + Pyruvate | cytosol | 4.3.1.15, 4.3.1.17, 4.3.1.19 | k141_1_126 or k141_46_5 | -
Phospho-L-serine phosphatase (periplasmic) | H2O + O-Phospho-L-serine => Phosphate + L-Serine | periplasm | 3.1.3.3 | k141_40_29 | -
D-serine deaminase | D-Serine => Ammonium + Pyruvate | cytosol | 4.3.1.18 | k141_1_126 | -
L-threonine dehydrogenase | NAD+ + L-Threonine => L-2-Amino-3-oxobutanoate + H+ + NADH | cytosol | 1.1.1.103 | k141_55_27 or k141_64_99 | -

Subsystem: Glycine and Serine Metabolism